Aminoacyl-tRNA biosynthesis in Homo sapiens
Subsystem of MDMAMB_231 (SysBioChalmers/EnzymeConstrained_humanModels), a genome-scale metabolic model of Homo sapiens. It holds 20 reactions and 20 genes.

1. HMR_5130, EC 6.1.1.1
   ATP + tRNA(tyr) + tyrosine -> AMP + L-tyrosyl-tRNA(tyr) + PPi  (cytosol)
   Genes: YARS1

2. HMR_5131, EC 6.1.1.7
   alanine + ATP + tRNA(ala) -> AMP + L-alanyl-tRNA(ala) + PPi  (cytosol)
   Genes: AARS1

3. HMR_5132, EC 6.1.1.19
   arginine + ATP + tRNA(arg) -> AMP + L-arginyl-tRNA(arg) + PPi  (cytosol)
   Genes: RARS1

4. HMR_5133, EC 6.1.1.22
   asparagine + ATP + tRNA(asn) -> AMP + L-asparaginyl-tRNA(asn) + PPi  (cytosol)
   Genes: NARS1

5. HMR_5134, EC 6.1.1.12
   aspartate + ATP + tRNA(asp) -> AMP + L-aspartyl-tRNA(asp) + PPi  (cytosol)
   Genes: DARS1

6. HMR_5135, EC 6.1.1.16
   ATP + cysteine + tRNA(cys) -> AMP + L-cysteinyl-tRNA(cys) + PPi  (cytosol)
   Genes: CARS1

7. HMR_5136, EC 6.1.1.18
   ATP + glutamine + tRNA(gln) -> AMP + L-glutaminyl-tRNA(gln) + PPi  (cytosol)
   Genes: QARS1

8. HMR_5137, EC 6.1.1.17
   ATP + glutamate + tRNA(glu) -> AMP + L-glutamyl-tRNA(glu) + PPi  (cytosol)
   Genes: EPRS1

9. HMR_5138, EC 6.1.1.14
   ATP + glycine + tRNA(gly) -> AMP + glycyl-tRNA(gly) + PPi  (cytosol)
   Genes: GARS1

10. HMR_5139, EC 6.1.1.21
   ATP + histidine + tRNA(his) -> AMP + L-histidyl-tRNA(his) + PPi  (cytosol)
   Genes: HARS1

11. HMR_5140, EC 6.1.1.5
   ATP + isoleucine + tRNA(ile) -> AMP + L-isoleucyl-tRNA(ile) + PPi  (cytosol)
   Genes: IARS1

12. HMR_5141, EC 6.1.1.4
   ATP + leucine + tRNA(leu) -> AMP + L-leucyl-tRNA(leu) + PPi  (cytosol)
   Genes: LARS1

13. HMR_5142, EC 6.1.1.6
   ATP + lysine + tRNA(lys) -> AMP + L-lysyl-tRNA(lys) + PPi  (cytosol)
   Genes: KARS1

14. HMR_5143, EC 6.1.1.10
   ATP + methionine + tRNA(met) -> AMP + L-methionyl-tRNA(met) + PPi  (cytosol)
   Genes: MARS1

15. HMR_5145, EC 6.1.1.20
   ATP + phenylalanine + tRNA(phe) -> AMP + L-phenylalanyl-tRNA(phe) + PPi  (cytosol)
   Genes: FARSB and FARSA

16. HMR_5146, EC 6.1.1.15
   ATP + proline + tRNA(pro) -> AMP + L-prolyl-tRNA(pro) + PPi  (cytosol)
   Genes: EPRS1

17. HMR_5147, EC 6.1.1.11
   ATP + serine + tRNA(ser) -> AMP + L-seryl-tRNA(ser) + PPi  (cytosol)
   Genes: SARS1

18. HMR_5148, EC 6.1.1.3
   ATP + threonine + tRNA(thr) -> AMP + L-threonyl-tRNA(thr) + PPi  (cytosol)
   Genes: TARS1

19. HMR_5149, EC 6.1.1.2
   ATP + tRNA(trp) + tryptophan -> AMP + L-tryptophanyl-tRNA(trp) + PPi  (cytosol)
   Genes: WARS1

20. HMR_5150, EC 6.1.1.9
   ATP + tRNA(val) + valine -> AMP + L-valyl-tRNA(val) + PPi  (cytosol)
   Genes: VARS1